Fusarium_graminearum_carvefungi_after_stoichiometry_correction (JorgeAEP/JorgeEspejel_MasterThesis): Purine metabolism
Organism: Fusarium graminearum
57 reactions and 35 genes.
The model file names no subsystems; reactions are grouped by the subsystem or pathway that their identifiers have in BiGG, VMH, KEGG or MetaCyc, so a group may be only a fragment of its pathway.

1. 5-phosphoribosylamine:diphosphate phospho-D-ribosyltransferase (glutamate-amidating) (2.4.2.14) (UF01125_C)
   L-glutamine zwitterion + H2O + 5-O-phosphonato-alpha-D-ribofuranosyl diphosphate(5-) → L-glutamate + diphosphate(3-) + 5-phospho-beta-D-ribosylaminium(1-)  (cytosol)
   Genes: XP_011323789.1

2. ATP:sulfate adenylyltransferase (2.7.7.4) (UF01476_C)
   ATP(4-) + H+ + sulfate ⇌ 5'-adenylyl sulfate(2-) + diphosphate(3-)  (cytosol)
   Genes: XP_011319833.1

3. APS:ATP adenylyltransferase (2.7.7.53) (UF01481_C)
   5'-adenylyl sulfate(2-) + ATP(4-) → P(1),P(4)-bis(5'-adenosyl) tetraphosphate(4-) + sulfate  (cytosol)
   Genes: FGSG_12946

4. ADP:ATP adenylyltransferase (2.7.7.53) (UF01480_C)
   P(1),P(4)-bis(5'-adenosyl) tetraphosphate(4-) + phosphate → ADP(3-) + ATP(4-) + H+  (cytosol)
   Genes: FGSG_12946

5. 2'-Deoxyadenosine 5'-diphosphate:oxidized-thioredoxin 2'-oxidoreductase (1.17.4.1) (UF00455_C)
   ADP(3-) + reduced thioredoxin → dADP(3-) + H2O + oxidized thioredoxin  (cytosol)
   Genes: XP_011323678.1

6. dATP:pyruvate 2-O-phosphotransferase (2.7.1.40) (UF01340_C)
   dADP(3-) + H+ + phosphonatoenolpyruvate → dATP(4-) + pyruvate  (cytosol)
   Genes: XP_011327304.1

7. ATP:dADP phosphotransferase (2.7.4.6) (UF01456_C)
   ATP(4-) + dADP(3-) ⇌ ADP(3-) + dATP(4-)  (cytosol)
   Genes: XP_011324585.1

8. ATP:ADP phosphotransferase (2.7.4.6) (UF01447_CM)
   ADP(3-) [cytosol] + ATP(4-) [mitochondrion] + H+ [mitochondrion] → ADP(3-) [mitochondrion] + ATP(4-) [cytosol] + H+ [mitochondrion]
   Genes: XP_011324585.1

9. ATP:AMP phosphotransferase (2.7.4.3) (UF01424_C)
   AMP(2-) + ATP(4-) → 2 ADP(3-)  (cytosol)
   Genes: XP_011325672.1

10. ATP:GDP phosphotransferase (2.7.4.6) (UF01448_C)
   ATP(4-) + GDP(3-) ⇌ ADP(3-) + GTP(4-)  (cytosol)
   Genes: XP_011324585.1

11. ATP:dGDP phosphotransferase (2.7.4.6) (UF01453_C)
   ATP(4-) + dGDP(3-) ⇌ ADP(3-) + dGTP(4-)  (cytosol)
   Genes: XP_011324585.1

12. ATP:IDP phosphotransferase (2.7.4.6) (UF01457_C)
   ATP(4-) + IDP(3-) ⇌ ADP(3-) + ITP(4-)  (cytosol)
   Genes: XP_011324585.1

13. ADP phosphohydrolase (3.6.1.5) (UF01839_C)
   ADP(3-) + H2O → AMP(2-) + H+ + phosphate  (cytosol)
   Genes: FGSG_04270

14. AMP aminohydrolase (3.5.4.6|3.5.4.17) (UF01807_C)
   AMP(2-) + H+ + H2O → ammonium + IMP(2-)  (cytosol)
   Genes: FGSG_01371

15. IMP:NAD+ oxidoreductase (1.1.1.205) (UF00077_C)
   H2O + IMP(2-) + NAD(1-) → H+ + NADH(2-) + 5'-xanthylate(2-)  (cytosol)
   Genes: XP_011316588.1

16. xanthosine 5'-phosphate phosphohydrolase (3.1.3.5) (UF01640_C)
   H2O + 5'-xanthylate(2-) → phosphate + xanthosine  (cytosol)
   Genes: FGSG_04235

17. Xanthosine-5'-phosphate:ammonia ligase (AMP-forming) (6.3.5.2) (UF02382_C)
   ATP(4-) + ammonium + 5'-xanthylate(2-) → AMP(2-) + GMP(2-) + 2 H+ + diphosphate(3-)  (cytosol)
   Genes: XP_011319327.1

18. N6-(1.2-dicarboxyethyl)AMP AMP-lyase (fumarate-forming) (4.3.2.2) (UF02137_C)
   N(6)-(1,2-dicarboxylatoethyl)-AMP(4-) ⇌ AMP(2-) + fumarate(2-)  (cytosol)
   Genes: XP_011328594.1

19. 1-(5'-Phosphoribosyl)-5-amino-4-(N-succinocarboxamide)-imidazole AMP-lyase (4.3.2.2) (UF02138_C)
   (S)-2-[5-Amino-1-(5-phospho-D-ribosyl)imidazole-4-carboxamido]succinate ⇌ 5-amino-1-(5-phospho-D-ribosyl)imidazole-4-carboxamide(2-) + fumarate(2-)  (cytosol)
   Genes: XP_011328594.1

20. 10-Formyltetrahydrofolate:5'-phosphoribosyl-5-amino-4-imidazolecarboxamide formyltransferase (2.1.2.3) (UF00856_C)
   10-formyltetrahydrofolate(2-) + 5-amino-1-(5-phospho-D-ribosyl)imidazole-4-carboxamide(2-) ⇌ 5-formamido-1-(5-phospho-D-ribosyl)imidazole-4-carboxamide(2-) + (6S)-5,6,7,8-tetrahydrofolate  (cytosol)
   Genes: XP_011316711.1

21. IMP 1,2-hydrolase (decyclizing) (2.1.2.3|3.5.4.10) (UF01794_C)
   5-formamido-1-(5-phospho-D-ribosyl)imidazole-4-carboxamide(2-) ⇌ H2O + IMP(2-)  (cytosol)
   Genes: XP_011316711.1

22. inosine 5'-monophosphate phosphohydrolase (3.1.3.5) (UF01645_C), EC 3.1.3.99
   H2O + IMP(2-) → inosine + phosphate  (cytosol)
   Genes: FGSG_04235

23. IMP:L-aspartate ligase (GDP-forming) (6.3.4.4) (UF02379_C)
   L-aspartate + GTP(4-) + IMP(2-) → N(6)-(1,2-dicarboxylatoethyl)-AMP(4-) + GDP(3-) + 2 H+ + phosphate  (cytosol)
   Genes: FGSG_05187

24. 2'-Deoxyguanosine 5'-diphosphate:oxidized-thioredoxin 2'-oxidoreductase (1.17.4.1) (UF00456_C)
   GDP(3-) + reduced thioredoxin → dGDP(3-) + H2O + oxidized thioredoxin  (cytosol)
   Genes: XP_011323678.1

25. dGTP:pyruvate 2-O-phosphotransferase (2.7.1.40) (UF01342_C)
   dGDP(3-) + H+ + phosphonatoenolpyruvate → dGTP(4-) + pyruvate  (cytosol)
   Genes: XP_011327304.1

26. GDP phosphohydrolase (3.6.1.5|3.6.1.6|3.6.1.42) (UF01845_C)
   dGDP(3-) + H2O → dGMP(2-) + H+ + phosphate  (cytosol)
   Genes: FGSG_04270

27. ATP:dGMP phosphotransferase (2.7.4.8|2.7.4.12) (UF01460_C)
   ATP(4-) + dGMP(2-) → ADP(3-) + dGDP(3-)  (cytosol)
   Genes: FGSG_05424

28. GTP:pyruvate 2-O-phosphotransferase (2.7.1.40) (UF01343_C)
   GDP(3-) + H+ + phosphonatoenolpyruvate → GTP(4-) + pyruvate  (cytosol)
   Genes: XP_011327304.1

29. ATP:GMP phosphotransferase (2.7.4.8) (UF01459_C)
   ATP(4-) + GMP(2-) → ADP(3-) + GDP(3-)  (cytosol)
   Genes: FGSG_05424

30. Xanthosine-5'-phosphate:L-glutamine amido-ligase (AMP-forming) (6.3.5.2) (UF02383_C)
   ATP(4-) + L-glutamine zwitterion + H2O + 5'-xanthylate(2-) → AMP(2-) + L-glutamate + GMP(2-) + 2 H+ + diphosphate(3-)  (cytosol)
   Genes: XP_011319327.1

31. ITP phosphohydrolase (3.6.1.5) (UF01840_C)
   H2O + ITP(4-) → H+ + IDP(3-) + phosphate  (cytosol)
   Genes: FGSG_04270

32. ATP:dAMP phosphotransferase (2.7.4.3|2.7.4.11) (UF01426_C)
   ATP(4-) + dAMP(2-) → ADP(3-) + dADP(3-)  (cytosol)
   Genes: XP_011325672.1

33. 1-(5-phospho-D-ribosyl)-5-amino-4-imidazolecarboxylate carboxy-lyase (4.1.1.21) (UF01886_C)
   5-amino-1-(5-phosphonato-D-ribosyl)imidazol-3-ium + ATP(4-) + CO2 + H2O → 5-amino-1-(5-phosphonato-D-ribosyl)imidazolium-4-carboxylate(2-) + ADP(3-) + 2 H+ + phosphate  (cytosol)
   Genes: FGSG_10669

34. phosphoribosylaminoimidazole carboxylase (4.1.1.21) (UF01885_C)
   5-amino-1-(5-phosphonato-D-ribosyl)imidazol-3-ium + CO2 ⇌ 5-amino-1-(5-phosphonato-D-ribosyl)imidazolium-4-carboxylate(2-) + H+  (cytosol)
   Genes: FGSG_10669

35. 1-(5-Phosphoribosyl)-5-amino-4-carboxyimidazole:L-aspartate ligase (ADP-forming) (6.3.2.6) (UF02369_C)
   5-amino-1-(5-phosphonato-D-ribosyl)imidazolium-4-carboxylate(2-) + L-aspartate + ATP(4-) → (S)-2-[5-Amino-1-(5-phospho-D-ribosyl)imidazole-4-carboxamido]succinate + ADP(3-) + 2 H+ + phosphate  (cytosol)
   Genes: XP_011328277.1

36. ATP diphosphate-lyase (cyclizing; 3'.5'-cyclic-AMP-forming) (4.6.1.1) (UF02152_C)
   ATP(4-) → 3',5'-cyclic AMP(1-) + diphosphate(3-)  (cytosol)
   Genes: XP_011317009.1

37. adenosine 3'.5'-phosphate 5'-nucleotidohydrolase (3.1.4.17|3.1.4.53) (UF01700_C)
   3',5'-cyclic AMP(1-) + H2O → AMP(2-) + H+  (cytosol)
   Genes: FGSG_06914

38. phosphoribosylformylglycinamidine cyclo-ligase (6.3.3.1) (UF02370_C)
   ATP(4-) + 2-formamido-N(1)-(5-phospho-D-ribosyl)acetamidine → ADP(3-) + 5-amino-1-(5-phosphonato-D-ribosyl)imidazol-3-ium + 2 H+ + phosphate  (cytosol)
   Genes: XP_011318439.1

39. 5-Phospho-D-ribosylamine:glycine ligase (ADP-forming) (6.3.4.13) (UF02374_C)
   ATP(4-) + glycine zwitterion + 5-phospho-beta-D-ribosylaminium(1-) → ADP(3-) + N(1)-(5-phospho-D-ribosyl)glycinamide(1-) + H+ + phosphate  (cytosol)
   Genes: XP_011318439.1

40. 10-formyltetrahydrofolate:5'-phosphoribosylglycinamide formyltransferase (2.1.2.2) (UF00855_C)
   10-formyltetrahydrofolate(2-) + N(1)-(5-phospho-D-ribosyl)glycinamide(1-) → N(2)-formyl-N(1)-(5-phospho-D-ribosyl)glycinamide(2-) + H+ + (6S)-5,6,7,8-tetrahydrofolate  (cytosol)
   Genes: FGSG_08429

41. 5'-Phosphoribosylformylglycinamide:L-glutamine amido-ligase (ADP-forming) (6.3.5.3) (UF02384_C)
   ATP(4-) + N(2)-formyl-N(1)-(5-phospho-D-ribosyl)glycinamide(2-) + L-glutamine zwitterion + H2O → ADP(3-) + 2-formamido-N(1)-(5-phospho-D-ribosyl)acetamidine + L-glutamate + phosphate  (cytosol)
   Genes: XP_011328292.1

42. P1.P4-bis(5'-adenosyl)-tetraphosphate nucleotidebisphosphohydrolase (3.6.1.41) (UF01836_C), EC 3.6.1.29
   P(1),P(4)-bis(5'-adenosyl) tetraphosphate(4-) + H2O → 2 ADP(3-) + 2 H+  (cytosol)
   Genes: FGSG_09805

43. AMP:diphosphate phospho-D-ribosyltransferase (2.4.2.7|2.4.2.8) (UF01134_C)
   adenine + 5-O-phosphonato-alpha-D-ribofuranosyl diphosphate(5-) → AMP(2-) + diphosphate(3-)  (cytosol)
   Genes: XP_011316429.1

44. GMP:diphosphate 5-phospho-D-ribosyltransferase (2.4.2.7|2.4.2.8|2.4.2.22) (UF01135_C)
   guanine + 5-O-phosphonato-alpha-D-ribofuranosyl diphosphate(5-) → GMP(2-) + diphosphate(3-)  (cytosol)
   Genes: XP_011316429.1

45. ATP:AMP phosphotransferase (2.7.4.3) (UF01424_M)
   AMP(2-) + ATP(4-) → 2 ADP(3-)  (mitochondrion)
   Genes: XP_011325672.1

46. (S)-allantoin amidohydrolase (3.5.2.5) (UF01786_C)
   allantoin + H2O → allantoate + H+  (cytosol)
   Genes: XP_011325441.1

47. Allantoate amidinohydrolase (3.5.3.4) (UF01790_C)
   allantoate + H2O → (-)-ureidoglycolate + Urea  (cytosol)
   Genes: XP_011324609.1

48. (S)-ureidoglycolate urea-lyase (glyoxylate-forming) (4.3.2.3) (UF02139_C)
   (-)-ureidoglycolate → glyoxylate + Urea  (cytosol)
   Genes: FGSG_13714

49. Urea amidohydrolase (3.5.1.5) (UF01775_C)
   H2O + 2 H+ + Urea → CO2 + 2 ammonium  (cytosol)
   Genes: XP_011319632.1

50. Adenine aminohydrolase (3.5.4.2) (UF01800_C)
   adenine + H2O + H+ → hypoxanthine + ammonium  (cytosol)
   Genes: FGSG_01567

51. Hypoxanthine:oxygen oxidoreductase (1.17.3.2) (UF00453_C)
   H2O + hypoxanthine + dioxygen → hydrogen peroxide + 9H-xanthine  (cytosol)
   Genes: XP_011317373.1

52. xanthine:NAD+ oxidoreductase (1.17.1.4) (UF00452_C)
   H2O + NAD(1-) + 9H-xanthine → 3 H+ + NADH(2-) + Urate C5H4N4O3  (cytosol)
   Genes: XP_011317373.1

53. Xanthine:oxygen oxidoreductase (1.17.3.2) (UF00454_C)
   H2O + dioxygen + 9H-xanthine → hydrogen peroxide + Urate C5H4N4O3 + 2 H+  (cytosol)
   Genes: XP_011317373.1

54. IMP:diphosphate phospho-D-ribosyltransferase (2.4.2.8) (UF01136_C)
   hypoxanthine + 5-O-phosphonato-alpha-D-ribofuranosyl diphosphate(5-) → IMP(2-) + diphosphate(3-)  (cytosol)
   Genes: XP_011320522.1

55. Guanine aminohydrolase (3.5.4.3) (UF01802_C)
   guanine + H2O + H+ → ammonium + 9H-xanthine  (cytosol)
   Genes: FGSG_02941 or FGSG_05323

56. Adenosine aminohydrolase (3.5.4.4) (UF01803_C)
   adenosine + H2O + H+ → inosine + ammonium  (cytosol)
   Genes: FGSG_06422

57. Deoxyadenosine aminohydrolase (3.5.4.4) (UF01804_C)
   2'-deoxyadenosine + H2O + H+ → 2'-deoxyinosine + ammonium  (cytosol)
   Genes: FGSG_06422